AGORA2 Escherichia coli O104 H4 str Ec11 4984: Nitrogen metabolism
Organism: Escherichia coli O104 H4 str Ec11 4984
7 reactions and 6 genes.

1. carbamate hydro-lyase, EC 4.2.1.104
   Cyanate + H2O => Carbamate  (cytosol)
   Genes: BAE68_RS20225 or WP_000616241.1

2. carbamate hydro-lyase, EC 4.2.1.104
   Carbamate + 2 H+ <=> CO2 + Ammonium  (cytosol)
   Genes: WP_000616241.1 or BAE68_RS20225

3. Cyanate C-N-lyase
   Cyanate + H+ + Bicarbonate <=> Carbamate + CO2  (cytosol)
   Genes: WP_000616241.1 or BAE68_RS20225

4. NADH:hydroxylamine oxidoreductase
   H2O + NAD+ + Ammonium <=> 2 H+ + Hydroxylamine + NADH  (cytosol)
   Genes: WP_000458817.1 or BAE68_RS23165

5. nitric oxide dioxygenase, EC 1.14.12.17
   NADH + 2 Nitric oxide + 2 O2 => H+ + NAD+ + 2 Nitrate  (cytosol)
   Genes: 1240761.3.1501_88.peg

6. nitric oxide dioxygenase, EC 1.14.12.17
   NADPH + 2 Nitric oxide + 2 O2 => H+ + NADP+ + 2 Nitrate  (cytosol)
   Genes: 1240761.3.1501_88.peg

7. Ureidoglycolate hydrolase, EC 3.5.3.19
   H2O + 2 H+ + (-)-Ureidoglycolate => CO2 + glyoxylate + 2 Ammonium  (cytosol)
   Genes: BAE68_RS21050